1715004.0 (lanl/friendlyNets): Valine, leucine and isoleucine biosynthesis
Organism: Clostridiales bacterium KLE1615
10 reactions and 8 genes.
The model file names no subsystems; reactions are grouped by the subsystem or pathway that their identifiers have in BiGG, VMH, KEGG or MetaCyc, so a group may be only a fragment of its pathway.

- H2O + Acetyl-CoA + 3-Methyl-2-oxobutanoate => 2-Isopropylmalate + CoA + H+ in the cytosol. acetyl-CoA:3-methyl-2-oxobutanoate C-acetyltransferase (thioester-hydrolysing, carboxymethyl-forming) (EC 2.3.3.13, 4.1.3.12), encoded by WP_066556559.1.
- 2-Isopropylmalate <=> H2O + 2-Isopropylmaleate in the cytosol. 2-Isopropylmalate hydro-lyase (EC 4.2.1.33), encoded by WP_066563937.1 or (WP_066563937.1 and WP_066563936.1) or WP_066563936.1.
- 3-Isopropylmalate <=> 2-Isopropylmaleate + H2O in the cytosol. 3-Isopropylmalate hydro-lyase (EC 4.2.1.33), encoded by WP_066563937.1 or (WP_066563937.1 and WP_066563936.1) or WP_066563936.1.
- 2,3-Dihydroxy-3-methylvalerate + NADP <=> (R)-3-Hydroxy-3-methyl-2-oxopentanoate + NADPH + H+ in the cytosol. (R)-2,3-Dihydroxy-3-methylpentanoate:NADP+ oxidoreductase (isomerizing) (EC 1.1.1.86), encoded by WP_066564458.1.
- NAD + 3-Isopropylmalate <=> 2-isopropyl-3-oxosuccinate + NADH + H+ in the cytosol. 3-Isopropylmalate:NAD+ oxidoreductase (EC 1.1.1.85), encoded by WP_066561694.1.
- H+ + 2-isopropyl-3-oxosuccinate => CO2 + 4MOP in the cytosol. 2-Oxo-4-methyl-3-carboxypentanoate decarboxylation, no gene assigned.
- 2,3-Dihydroxy-3-methylvalerate => H2O + 3MOP in the cytosol. (R)-2,3-Dihydroxy-3-methylpentanoate hydro-lyase (EC 4.2.1.9), encoded by WP_066561640.1.
- NADH + CO2 + 2-Oxobutyrate <=> D-erythro-3-Methylmalate + NAD in the cytosol. (2R,3S)-3-methylmalate:NAD+ oxidoreductase (EC 1.1.1.85), encoded by WP_066561694.1.
- NADP + 2,3-Dihydroxy-isovalerate <=> 2-Oxo-3-hydroxyisovalerate + NADPH + H+ in the cytosol. (R)-2,3-Dihydroxy-3-methylbutanoate:NADP+ oxidoreductase (isomerizing) (EC 1.1.1.86), encoded by WP_066564458.1.
- Pyruvate + H+ + 2-Oxobutyrate => 2-Aceto-2-hydroxybutanoate + CO2 in the cytosol. pyruvate:2-oxobutanoate acetaldehydetransferase (decarboxylating) (EC 2.2.1.6), encoded by WP_066561638.1 or WP_066564460.1.

Genes: WP_066556559.1, WP_066564458.1, WP_066563937.1, WP_066563936.1, WP_066561694.1, WP_066561640.1, WP_066561638.1, WP_066564460.1